AGORA2 Vibrio fluvialis I21563: Galactose metabolism
Organism: Vibrio fluvialis I21563
8 reactions and 9 genes.

1. 2-dehydro-3-deoxy-6-phosphogalactonate aldolase, EC 4.1.2.21
   2-Dehydro-3-deoxy-D-galactonate 6-phosphate <-> Glyceraldehyde 3-phosphate + Pyruvate  (cytosol)
   Genes: g.210315.CDS.399

2. galactose-6-phosphate isomerase, EC 5.3.1.26
   6-Phospho-D-galactose <-> D-Tagatose 6-phosphate  (cytosol)
   Genes: g.210315.CDS.3784

3. b-galactosidase, EC 3.2.1.23
   H2O + Lactose -> D-Galactose + D-glucose  (cytosol)
   Genes: ((g.210315.CDS.1952)) or ((g.210315.CDS.1952))

4. Galactokinase, EC 2.7.1.6
   ATP + D-Galactose -> ADP + D-galactopyranose 1-phosphate + H+  (cytosol)
   Genes: g.210315.CDS.1867

5. Galactose-1-Phosphate Uridylyltransferase, EC 2.7.7.10, 2.7.7.64
   D-galactopyranose 1-phosphate + H+ + UTP <-> Diphosphate + UDP-D-galactose(2-)  (cytosol)
   Genes: g.210315.CDS.1076

6. UDPglucose 4-Epimerase, EC 5.1.3.2
   UDPglucose <-> UDP-D-galactose(2-)  (cytosol)
   Genes: g.210315.CDS.1025 or g.210315.CDS.1362 or g.210315.CDS.2089

7. UDPglucose-Hexose-1-Phosphate Uridylyltransferase, EC 2.7.7.12
   D-galactopyranose 1-phosphate + UDPglucose <-> D-Glucose 1-phosphate + UDP-D-galactose(2-)  (cytosol)

8. UTP-Glucose-1-Phosphate Uridylyltransferase, EC 2.7.7.9
   D-Glucose 1-phosphate + H+ + UTP <-> Diphosphate + UDPglucose  (cytosol)
   Genes: g.210315.CDS.3263